One subsystem of AGORA2 Streptococcus pneumoniae GA44288, a genome-scale metabolic model of Streptococcus pneumoniae GA44288, version 2.01: 158 reactions and 108 genes.

1. Demand for ATP, Cytosolic
   ATP + H2O → ADP + H+ + phosphate  (cytosol)

2. DNA replication
   → DNA replication  (cytosol)
   Genes: SPAR81_RS07395 and SPAR81_RS08440 and SPAR81_RS08580 and SPAR81_RS09090 and SPAR81_RS10850 and unknown gene and SPAR81_RS10025 and SPAR81_RS09165 and SPAR81_RS07735 and SPAR81_RS07130 and SPAR81_RS08950 and SPAR81_RS08345 and SPAR81_RS11550 and SPAR81_RS07550 and SPAR81_RS07340 and SPAR81_RS13735 and SPAR81_RS07330 and SPAR81_RS13730 and SPAR81_RS10980 and SPAR81_RS08560 and unknown gene and SPAR81_RS11545 and SPAR81_RS06665

3. Protein biosynthesis
   → Protein biosynthesis  (cytosol)
   Genes: SPAR81_RS04315 and SPAR81_RS05230 and SPAR81_RS04385 and SPAR81_RS09375 and SPAR81_RS04685 and SPAR81_RS05205 and SPAR81_RS12340 and SPAR81_RS08525 and SPAR81_RS04300 and SPAR81_RS13115 and SPAR81_RS13540 and SPAR81_RS04350 and unknown gene and SPAR81_RS06770 and SPAR81_RS04395 and SPAR81_RS04260 and SPAR81_RS04285 and SPAR81_RS13180 and SPAR81_RS04275 and SPAR81_RS04690 and SPAR81_RS09310 and SPAR81_RS09340 and SPAR81_RS04280 and SPAR81_RS05095 and SPAR81_RS04335 and SPAR81_RS10440 and SPAR81_RS10610 and SPAR81_RS04340 and SPAR81_RS04295 and SPAR81_RS08535 and SPAR81_RS10020 and SPAR81_RS04270 and unknown gene and SPAR81_RS04310 and SPAR81_RS04325 and SPAR81_RS10465 and SPAR81_RS13000 and (SPAR81_RS03285 or SPAR81_RS13185 or SPAR81_RS07895) and SPAR81_RS09660 and SPAR81_RS05795 and SPAR81_RS07840 and SPAR81_RS05855 and SPAR81_RS13590 and SPAR81_RS04355 and SPAR81_RS12860 and SPAR81_RS06430 and SPAR81_RS07835 and SPAR81_RS03635 and SPAR81_RS12900 and SPAR81_RS13660 and SPAR81_RS04345 and SPAR81_RS07260 and SPAR81_RS09710 and SPAR81_RS04490 and SPAR81_RS09515 and SPAR81_RS10975 and SPAR81_RS05210 and SPAR81_RS10030 and SPAR81_RS04565 and SPAR81_RS06705 and SPAR81_RS09370 and SPAR81_RS04305 and SPAR81_RS05865 and SPAR81_RS13070 and SPAR81_RS04380 and SPAR81_RS04570 and SPAR81_RS04330 and SPAR81_RS05215 and SPAR81_RS04375 and SPAR81_RS04290 and SPAR81_RS04255 and SPAR81_RS04265 and SPAR81_RS05915 and SPAR81_RS10035 and SPAR81_RS04320 and SPAR81_RS06765 and SPAR81_RS06085

4. RNA transcription
   → RNA transcription  (cytosol)
   Genes: SPAR81_RS08995 and SPAR81_RS09760 and SPAR81_RS10115 and unknown gene and SPAR81_RS09095 and SPAR81_RS08990 and unknown gene and SPAR81_RS12625 and SPAR81_RS12190 and SPAR81_RS08350 and SPAR81_RS05720 and unknown gene and SPAR81_RS04390

Boundary reactions, cytosol, leaves the system: 5-deoxyribose; 5-Methylthio-D-ribose; Hydroquinone; Sodium; L-homocysteine; Ubiquinol-8; teichuronic acid (GlcA + GalNac, 45 repeating unit).

Boundary reactions, cytosol, both ways: 4,5-dihydroxy-2,3-pentanedione; Produced biomass; Peptidoglycan polymer (n-1 subunits).

Boundary reactions, extracellular space, both ways: meso-2,6-Diaminoheptanedioate; 4-Aminobenzoate; 4-Amino-5-hydroxymethyl-2-methylpyrimidine; 7-Aminoclonazepam; Tyr-194 of apo-glycogenin protein (primer for glycogen synthesis); Acetate; Acetaldehyde; N-acetyl-D-glucosamine; N-acetylneuraminate; Adenine; Adenosylcobalamin; L-alanine; L-alanyl-L-aspartate; L-alanyl-L-glutamine; L-alanyl-L-glutamate; L-alanylglycine; L-alanyl-L-histidine; L-alanyl-L-leucine; L-alanyl-L-threonine; 7-Amino Nitrozepam; L-arabinose; Arbutin; L-arginine; L-asparagine; L-aspartate; Biotin; calcium(2+); Cadmium; cellobiose; L-cysteinylglycine; Chloramphenicol; Chloride; Carbon dioxide; Co2+; Cu2+; L-cysteine; Clonazepam; Gemcitabine; 2,2-Difluorodeoxyuridine; Ethanol; formaldehyde; Fe2+; Fe3+; Folate; Formate; D-Fructose; D-Galactose; galactitol; D-Glucosamine; glycolaldehyde; D-glucose; D-glucuronate; L-glutamine; L-glutamate; Glycine; Glycyl-L-asparagine; Glycyl-L-aspartate; glycine betaine; Glycerol; Gly-Cys; Glycyl-L-glutamine; Glycyl-L-glutamate; glycogen, structure 2 (glycogenin-1,6-{7[1,4-Glc], 4[1,4-Glc]}); glycogen, structure 4 (glycogenin-1,6-{2[1,4-Glc], [1,4-Glc]}); glycogen, structure 5 (glycogenin-2[1,4-Glc]); Glycylleucine; Glycyl-L-methionine; Glycylphenylalanine; Glycylproline; Glycyl-L-tyrosine; proton; Water; Hydrogen sulfide; hyaluronan; hyaluronan degradation product 1; hyaluronan biosynthesis, precursor 1; Hg2+; L-histidine; L-isoleucine; Chicory inulin; potassium; Kestose (2 fru, 1 glc inulin-type fructo-oligosaccharide); Kestopentaose (4 fru, 1 glc inulin-type fructo-oligosaccharide); Kestotetraose (3 fru, 1 glc inulin-type fructo-oligosaccharide); L-lactate; Lactulose; Lactose; L-leucine; L-lysine; Maltose; Maltohexaose; maltotriose; D-Mannose; mannotriose (beta-1,4); D-Methionine; L-methionine; L-methionyl-L-alanine; L-methionine-R-sulfoxide; L-Methionine Sulfoxide; magnesium; Mn2+; D-Mannitol; Menaquinone 7; Sodium; Nicotinate; Nicotinamide; Nitrosochloramphenicol; Ammonium; NMN; Nitrate; Nitrazepam, Benzalin, Neozepam; O2; Ornithine; Lead; L-phenylalanine; Protoheme; hydrogenphosphate; (R)-Pantothenate; L-proline; Putrescine; Pyridoxine; Ubiquinone-8; Raffinose; Riboflavin; Salicin; D-glucitol; sulfate; Spermidine; Stachyose; Succinate; Sucrose; Thiamin; L-threonine; trimethylamine; Trimethylamine N-oxide; Trehalose; L-tryptophan; L-tyrosine; uracil; Urea; L-valine; Xanthine; aldehydo-D-xylose; Zinc.

Genes: SPAR81_RS07395, SPAR81_RS08440, SPAR81_RS08580, SPAR81_RS09090, SPAR81_RS10850, SPAR81_RS10025, SPAR81_RS09165, SPAR81_RS07735, SPAR81_RS07130, SPAR81_RS08950, SPAR81_RS08345, SPAR81_RS11550, SPAR81_RS07550, SPAR81_RS07340, SPAR81_RS13735, SPAR81_RS07330, SPAR81_RS13730, SPAR81_RS10980, SPAR81_RS08560, SPAR81_RS11545, SPAR81_RS06665, SPAR81_RS04315, SPAR81_RS05230, SPAR81_RS04385, SPAR81_RS09375, SPAR81_RS04685, SPAR81_RS05205, SPAR81_RS12340, SPAR81_RS08525, SPAR81_RS04300, SPAR81_RS13115, SPAR81_RS13540, SPAR81_RS04350, SPAR81_RS06770, SPAR81_RS04395, SPAR81_RS04260, SPAR81_RS04285, SPAR81_RS13180, SPAR81_RS04275, SPAR81_RS04690, SPAR81_RS09310, SPAR81_RS09340, SPAR81_RS04280, SPAR81_RS05095, SPAR81_RS04335, SPAR81_RS10440, SPAR81_RS10610, SPAR81_RS04340, SPAR81_RS04295, SPAR81_RS08535, SPAR81_RS10020, SPAR81_RS04270, SPAR81_RS04310, SPAR81_RS04325, SPAR81_RS10465, SPAR81_RS13000, SPAR81_RS03285, SPAR81_RS13185, SPAR81_RS07895, SPAR81_RS09660, SPAR81_RS05795, SPAR81_RS07840, SPAR81_RS05855, SPAR81_RS13590, SPAR81_RS04355, SPAR81_RS12860, SPAR81_RS06430, SPAR81_RS07835, SPAR81_RS03635, SPAR81_RS12900, SPAR81_RS13660, SPAR81_RS04345, SPAR81_RS07260, SPAR81_RS09710, SPAR81_RS04490, SPAR81_RS09515, SPAR81_RS10975, SPAR81_RS05210, SPAR81_RS10030, SPAR81_RS04565, SPAR81_RS06705, SPAR81_RS09370, SPAR81_RS04305, SPAR81_RS05865, SPAR81_RS13070, SPAR81_RS04380, SPAR81_RS04570, SPAR81_RS04330, SPAR81_RS05215, SPAR81_RS04375, SPAR81_RS04290, SPAR81_RS04255, SPAR81_RS04265, SPAR81_RS05915, SPAR81_RS10035, SPAR81_RS04320, SPAR81_RS06765, SPAR81_RS06085, SPAR81_RS08995, SPAR81_RS09760, SPAR81_RS10115, SPAR81_RS09095, SPAR81_RS08990, SPAR81_RS12625, SPAR81_RS12190, SPAR81_RS08350, SPAR81_RS05720, SPAR81_RS04390

Subsystem: Exchange/demand reaction